Transport, Inner Membrane in Leuconostoc pseudomesenteroides PS12
Subsystem of EMBL GEMs Leuconostoc pseudomesenteroides PS12, a genome-scale metabolic model of Leuconostoc pseudomesenteroides PS12. It holds 50 reactions and 29 genes.
The model file names no subsystems; reactions are grouped by the subsystem or pathway that their identifiers have in BiGG, VMH, KEGG or MetaCyc, so a group may be only a fragment of its pathway.

1. 1,2 diacylglycerol transport via flipping (periplasm to cytoplasm, n-C14:1) (12DGR141tipp)
   1,2-Diacyl-sn-glycerol (ditetradec-7-enoyl, n-C14:1) [periplasm] => 1,2-Diacyl-sn-glycerol (ditetradec-7-enoyl, n-C14:1) [cytosol]

2. 1,2 diacylglycerol transport via flipping (periplasm to cytoplasm, n-C18:0) (12DGR180tipp)
   1,2-Diacyl-sn-glycerol (dioctadecanoyl, n-C18:0) [periplasm] => 1,2-Diacyl-sn-glycerol (dioctadecanoyl, n-C18:0) [cytosol]

3. 2-Acyl-sn-glycero-3-phosphoethanolamine (n-C12:0) transporter via facilitated diffusion (periplasm) (2AGPE120tipp)
   2-Acyl-sn-glycero-3-phosphoethanolamine (n-C12:0) [periplasm] => 2-Acyl-sn-glycero-3-phosphoethanolamine (n-C12:0) [cytosol]

4. 2-Acyl-sn-glycero-3-phosphoethanolamine (n-C14:0) transporter via facilitated diffusion (periplasm) (2AGPE140tipp)
   2-Acyl-sn-glycero-3-phosphoethanolamine (n-C14:0) [periplasm] => 2-Acyl-sn-glycero-3-phosphoethanolamine (n-C14:0) [cytosol]

5. 2-Acyl-sn-glycero-3-phosphoethanolamine (n-C16:0) transporter via facilitated diffusion (periplasm) (2AGPE160tipp)
   2-Acyl-sn-glycero-3-phosphoethanolamine (n-C16:0) [periplasm] => 2-Acyl-sn-glycero-3-phosphoethanolamine (n-C16:0) [cytosol]

6. 2-Acyl-sn-glycero-3-phosphoethanolamine (n-C16:1) transporter via facilitated diffusion (periplasm) (2AGPE161tipp)
   2-Acyl-sn-glycero-3-phosphoethanolamine (n-C16:1) [periplasm] => 2-Acyl-sn-glycero-3-phosphoethanolamine (n-C16:1) [cytosol]

7. 2-Acyl-sn-glycero-3-phosphoethanolamine (n-C18:0) transporter via facilitated diffusion (periplasm) (2AGPE180tipp)
   2-Acyl-sn-glycero-3-phosphoethanolamine (n-C18:0) [periplasm] => 2-Acyl-sn-glycero-3-phosphoethanolamine (n-C18:0) [cytosol]

8. 2-Acyl-sn-glycero-3-phosphoethanolamine (n-C18:1) transporter via facilitated diffusion (periplasm) (2AGPE181tipp)
   2-Acyl-sn-glycero-3-phosphoethanolamine (n-C18:1) [periplasm] => 2-Acyl-sn-glycero-3-phosphoethanolamine (n-C18:1) [cytosol]

9. D Glycerate 2 phosphate phosphate antiporter periplasm (2PGt6pp)
   Phosphate [cytosol] + D-Glycerate 2-phosphate [periplasm] => D-Glycerate 2-phosphate [cytosol] + Phosphate [periplasm]
   Genes: WP_004914581.1

10. 3,4DHBZ1t LPAREN pp RPAREN (3_4DHBZ1t_pp)
   H+ [periplasm] + 3,4-Dihydroxybenzoate [periplasm] <=> H+ [cytosol] + 3,4-Dihydroxybenzoate [cytosol]
   Genes: WP_004915328.1

11. 3OXOADPt LPAREN pp RPAREN (3OXOADPt_pp)
   H+ [periplasm] + 3-Oxoadipate [periplasm] <=> H+ [cytosol] + 3-Oxoadipate [cytosol]

12. 3 Phospho D glycerate phosphate antiporter periplasm (3PGt6pp)
   Phosphate [cytosol] + 3-Phospho-D-glycerate [periplasm] => 3-Phospho-D-glycerate [cytosol] + Phosphate [periplasm]
   Genes: WP_004914581.1

13. 4 hydroxyphenylacetate transport in via proton symport periplasm (4HOXPACt2pp)
   H+ [periplasm] + 4-Hydroxyphenylacetate [periplasm] => H+ [cytosol] + 4-Hydroxyphenylacetate [cytosol]
   Genes: I6H60_RS02280 [WP_004915766_1]

14. Adenine transport via proton symport (reversible) (periplasm) (ADEt2rpp)
   Adenine [periplasm] + H+ [periplasm] <=> Adenine [cytosol] + H+ [cytosol]
   Genes: WP_036067612.1

15. 2-oxoglutarate reversible transport via symport (periplasm) (AKGt2rpp)
   2-Oxoglutarate [periplasm] + H+ [periplasm] <=> 2-Oxoglutarate [cytosol] + H+ [cytosol]
   Genes: WP_036066181.1

16. L-alanine transport in via proton symport (periplasm) (ALAt2pp)
   L-Alanine [periplasm] + H+ [periplasm] => L-Alanine [cytosol] + H+ [cytosol]
   Genes: WP_004915308.1 or WP_004915477.1

17. L-arginine transport via ABC system (periplasm) (ARGabcpp), EC 3.6.3.21
   ATP [cytosol] + H2O [cytosol] + L-Arginine [periplasm] => ADP [cytosol] + L-Arginine [cytosol] + H+ [cytosol] + Phosphate [cytosol]
   Genes: WP_004911716.1 and WP_004915792.1

18. Beta-alanine transport in via proton symport (periplasm) (BALAt2pp)
   Beta-Alanine [periplasm] + H+ [periplasm] => Beta-Alanine [cytosol] + H+ [cytosol]
   Genes: WP_004915308.1 or WP_004915477.1

19. L-cysteine export via ABC system (cytoplasm to periplasm) (CYSabc2pp), EC 3.6.3.21
   ATP [cytosol] + L-Cysteine [cytosol] + H2O [cytosol] => ADP [cytosol] + H+ [cytosol] + Phosphate [cytosol] + L-Cysteine [periplasm]
   Genes: WP_004910852.1 and WP_004910854.1

20. D-alanine transport in via proton symport (periplasm) (DALAt2pp)
   D-Alanine [periplasm] + H+ [periplasm] => D-Alanine [cytosol] + H+ [cytosol]
   Genes: WP_004915308.1 or WP_004915477.1

21. D-arabinose transport via proton antiport (periplasm) (DARBt3ipp)
   H+ [periplasm] + D Arabinose [cytosol] => H+ [cytosol] + D Arabinose [periplasm]
   Genes: WP_004913516.1

22. Deoxy D ribose transport via proton symport periplasm (DRIBtpp)
   H+ [periplasm] + Deoxyribose [periplasm] <=> H+ [cytosol] + Deoxyribose [cytosol]
   Genes: WP_004914226.1

23. D-serine transport in via proton symport (periplasm) (DSERt2pp)
   H+ [periplasm] + D-Serine [periplasm] => H+ [cytosol] + D-Serine [cytosol]
   Genes: WP_004915308.1 or WP_004915477.1

24. D-glucuronate transport via proton symport, reversible (periplasm) (GLCURt2rpp)
   D-Glucuronate [periplasm] + H+ [periplasm] <=> D-Glucuronate [cytosol] + H+ [cytosol]
   Genes: WP_004911700.1

25. Glycerol-3-phosphate : phosphate antiporter (periplasm) (GLYC3Pt6pp)
   Phosphate [cytosol] + Glycerol 3-phosphate [periplasm] => Glycerol 3-phosphate [cytosol] + Phosphate [periplasm]
   Genes: WP_036068641.1

26. Glycine transport in via proton symport (periplasm) (GLYt2pp)
   Glycine [periplasm] + H+ [periplasm] => Glycine [cytosol] + H+ [cytosol]
   Genes: WP_004915308.1 or WP_004915477.1

27. H2O transport via diffusion (periplasm) (H2Otpp)
   H2O [periplasm] <=> H2O [cytosol]
   Genes: WP_004910327.1 or WP_004910329.1 (can also be spontaneous)

28. L-histidine transport via ABC system (periplasm) (HISabcpp), EC 3.6.3.21
   ATP [cytosol] + H2O [cytosol] + L-Histidine [periplasm] => ADP [cytosol] + H+ [cytosol] + L-Histidine [cytosol] + Phosphate [cytosol]
   Genes: WP_004911716.1 and WP_004915792.1

29. KDO(2)-lipid IV A transport via ABC system (periplasm) (K2L4Aabcpp)
   ATP [cytosol] + H2O [cytosol] + KDO(2)-lipid IV(A) [cytosol] => ADP [cytosol] + H+ [cytosol] + Phosphate [cytosol] + KDO(2)-lipid IV(A) [periplasm]
   Genes: WP_004911416.1 or WP_004911585.1

30. Melibiose transport in via symport (periplasm) (MELIBt2pp)
   H+ [periplasm] + Melibiose [periplasm] => H+ [cytosol] + Melibiose [cytosol]
   Genes: WP_032488822.1

31. Phosphatidate transport via ABC system (n-C14:1, periplasm) (PA141abcpp)
   ATP [cytosol] + H2O [cytosol] + 1,2-ditetradec-7-enoyl-sn-glycerol 3-phosphate [cytosol] => ADP [cytosol] + H+ [cytosol] + Phosphate [cytosol] + 1,2-ditetradec-7-enoyl-sn-glycerol 3-phosphate [periplasm]
   Genes: WP_004911416.1 or WP_004911585.1

32. Phosphatidate transport via ABC system (n-C18:0, periplasm) (PA180abcpp)
   ATP [cytosol] + H2O [cytosol] + 1,2-dioctadecanoyl-sn-glycerol 3-phosphate [cytosol] => ADP [cytosol] + H+ [cytosol] + Phosphate [cytosol] + 1,2-dioctadecanoyl-sn-glycerol 3-phosphate [periplasm]
   Genes: WP_004911416.1 or WP_004911585.1

33. Phosphatidylethanolamine transport via ABC system (n-C12:0, periplasm) (PE120abcpp)
   ATP [cytosol] + H2O [cytosol] + Phosphatidylethanolamine (didodecanoyl, n-C12:0) [cytosol] => ADP [cytosol] + H+ [cytosol] + Phosphate [cytosol] + Phosphatidylethanolamine (didodecanoyl, n-C12:0) [periplasm]
   Genes: WP_004911416.1 or WP_004911585.1

34. Phosphatidylethanolamine transport via ABC system (n-C14:0, periplasm) (PE140abcpp)
   ATP [cytosol] + H2O [cytosol] + Phosphatidylethanolamine (ditetradecanoyl, n-C14:0) [cytosol] => ADP [cytosol] + H+ [cytosol] + Phosphate [cytosol] + Phosphatidylethanolamine (ditetradecanoyl, n-C14:0) [periplasm]
   Genes: WP_004911416.1 or WP_004911585.1

35. Phosphatidylethanolamine transport via ABC system (n-C16:0, periplasm) (PE160abcpp)
   ATP [cytosol] + H2O [cytosol] + Phosphatidylethanolamine (dihexadecanoyl, n-C16:0) [cytosol] => ADP [cytosol] + H+ [cytosol] + Phosphate [cytosol] + Phosphatidylethanolamine (dihexadecanoyl, n-C16:0) [periplasm]
   Genes: WP_004911416.1 or WP_004911585.1

36. Phosphatidylethanolamine transport via ABC system (n-C16:1, periplasm) (PE161abcpp)
   ATP [cytosol] + H2O [cytosol] + Phosphatidylethanolamine (dihexadec-9enoyl, n-C16:1) [cytosol] => ADP [cytosol] + H+ [cytosol] + Phosphate [cytosol] + Phosphatidylethanolamine (dihexadec-9enoyl, n-C16:1) [periplasm]
   Genes: WP_004911416.1 or WP_004911585.1

37. Phosphatidylethanolamine transport via ABC system (n-C18:0, periplasm) (PE180abcpp)
   ATP [cytosol] + H2O [cytosol] + Phosphatidylethanolamine (dioctadecanoyl, n-C18:0) [cytosol] => ADP [cytosol] + H+ [cytosol] + Phosphate [cytosol] + Phosphatidylethanolamine (dioctadecanoyl, n-C18:0) [periplasm]
   Genes: WP_004911416.1 or WP_004911585.1

38. Phosphatidylethanolamine transport via ABC system (n-C18:1, periplasm) (PE181abcpp)
   ATP [cytosol] + H2O [cytosol] + Phosphatidylethanolamine (dioctadec-11-enoyl, n-C18:1) [cytosol] => ADP [cytosol] + H+ [cytosol] + Phosphate [cytosol] + Phosphatidylethanolamine (dioctadec-11-enoyl, n-C18:1) [periplasm]
   Genes: WP_004911416.1 or WP_004911585.1

39. Phosphoenolpyruvate phosphate antiporter periplasm (PEPt6pp)
   Phosphate [cytosol] + Phosphoenolpyruvate [periplasm] => Phosphoenolpyruvate [cytosol] + Phosphate [periplasm]
   Genes: WP_004914581.1

40. L-ascorbate transport via PEP:Pyr PTS (periplasm) (ASCBptspp)
   Phosphoenolpyruvate [cytosol] + L-Ascorbate [periplasm] => L-ascorbate-6-phosphate [cytosol] + Pyruvate [cytosol]

41. Cellobiose transport via PEPPyr PTS (CELBpts)
   Phosphoenolpyruvate [cytosol] + Cellobiose [extracellular space] => Pyruvate [cytosol] + 6pgg c [cytosol]
   Genes: (WP_004914565.1 and I6H60_RS01590 [WP_004914567_1] and WP_004915784.1) or (WP_004914565.1 and I6H60_RS01590 [WP_004914567_1] and WP_004914747.1 and WP_004915784.1 and I6H60_RS07525 [WP_031941278_1])

42. Fructose transport via PEP:Pyr PTS (f6p generating) (periplasm) (FRUpts2pp)
   Phosphoenolpyruvate [cytosol] + D-Fructose [periplasm] => D-Fructose 6-phosphate [cytosol] + Pyruvate [cytosol]

43. Salicin transport via PEPPyr  periplasm (SALCptspp)
   Phosphoenolpyruvate [cytosol] + Salicin [periplasm] => Pyruvate [cytosol] + Salicin 6-phosphate [cytosol]

44. Putrescine transport via ABC system (periplasm) (PTRCabcpp), EC 3.6.3.31
   ATP [cytosol] + H2O [cytosol] + Putrescine [periplasm] => ADP [cytosol] + H+ [cytosol] + Phosphate [cytosol] + Putrescine [cytosol]
   Genes: WP_004911882.1

45. Putrescine transport in via proton symport (PTRCt2pp)
   H+ [periplasm] + Putrescine [periplasm] => H+ [cytosol] + Putrescine [cytosol]
   Genes: WP_004913001.1

46. Glutathione export via ABC system (cytoplasm to periplasm) (GTHRDabc2pp)
   ATP [cytosol] + Reduced glutathione [cytosol] + H2O [cytosol] => ADP [cytosol] + H+ [cytosol] + Phosphate [cytosol] + Reduced glutathione [periplasm]
   Genes: WP_036068665.1 or (WP_004910852.1 and WP_004910854.1)

47. Reduced glutathione via ABC system (periplasm) (GTHRDabcpp)
   ATP [cytosol] + H2O [cytosol] + Reduced glutathione [periplasm] => ADP [cytosol] + Reduced glutathione [cytosol] + H+ [cytosol] + Phosphate [cytosol]

48. L-lysine transport via ABC system (periplasm) (LYSabcpp), EC 3.6.3.21
   ATP [cytosol] + H2O [cytosol] + L-Lysine [periplasm] => ADP [cytosol] + H+ [cytosol] + L-Lysine [cytosol] + Phosphate [cytosol]
   Genes: WP_004911716.1 and WP_004915792.1

49. L-lysine transport out via proton antiport (cytoplasm to periplasm) (LYSt3pp)
   L-Lysine [cytosol] + H+ [periplasm] => H+ [cytosol] + L-Lysine [periplasm]

50. L-lysine transport in via proton symport (periplasm) (LYSt2pp)
   H+ [periplasm] + L-Lysine [periplasm] => H+ [cytosol] + L-Lysine [cytosol]
   Genes: WP_036068619.1